One subsystem of modelPP_Insulin (edkerk/pcSecYeastSpecies), a genome-scale metabolic model of Komagataella phaffii GS115: 6211 reactions and 186 genes (part 7 of 32).
The model file names no subsystems; reactions are grouped by the subsystem or pathway that their identifiers have in BiGG, VMH, KEGG or MetaCyc, so a group may be only a fragment of its pathway.

reaction | equation | compartment | EC | gene rule | PMID
PAS_chr1-1_0286_Signal peptidase | H2O [cytoplasm] + PAS_chr1-1_0286_translocate_3 [cytoplasm] => PAS_chr1-1_0286 [endoplasmic reticulum] + PAS_chr1-1_0286_sp [endoplasmic reticulum] | several | - | - | -
PAS_chr1-1_0286_export sp to cytosol | PAS_chr1-1_0286_sp [endoplasmic reticulum] => PAS_chr1-1_0286_sp [cytoplasm] | several | - | - | -
PAS_chr1-1_0286_ERADM_sec_Sbh1p_Sss1p_Ssh1p_Cdc48p_Ubx2p_Ufd1p_Npl4p_complex | 8 Ubiquitin_for_Transfer [cytoplasm] + PAS_chr1-1_0286_misf_G5 [endoplasmic reticulum] => 8 Ubiquitin [cytoplasm] + PAS_chr1-1_0286_misf_G6 [cytoplasm] | several | - | - | -
PAS_chr1-1_0286_COPII_common_ERGLA_Sec12p_Sar1p_Sec23p_Sec24p_Erv29p COPII formation | PAS_chr1-1_0286_COP_coated [endoplasmic reticulum] => PAS_chr1-1_0286_COP_coated [cytoplasm] | several | - | - | -
PAS_chr1-1_0286_COPII_common_ERGLA_Ypt1p_Uso1p_bug1p_Bet3p_Bet5p_Trs20p_Trs23p_Trs31p_Trs33p COPII fusion | H2O [cytoplasm] + GTP [cytoplasm] + PAS_chr1-1_0286_COP_coated [cytoplasm] => H+ [cytoplasm] + Phosphate [cytoplasm] + GDP [cytoplasm] + PAS_chr1-1_0286 [Golgi] | several | - | - | -
PAS chr1-1 0286 mature GLER COPI formation Arf1p Gea2p Rer1p Erd2p Cop1p Sec26p Sec27p Sec21p Ret2p Sec28p Ret3p | 2 H2O [cytoplasm] + 2 GTP [cytoplasm] + PAS_chr1-1_0286_mature [Golgi] => 2 H+ [cytoplasm] + 2 Phosphate [cytoplasm] + 2 GDP [cytoplasm] + PAS_chr1-1_0286_mature_COPI_G1 [cytoplasm] | several | - | - | -
PAS chr1-1 0286 mature GLER COPI uncoating and fission Rer1p Ret2p Cop1p Sec27p Sec21p Bet1p | PAS_chr1-1_0286_mature_COPI_G1 [cytoplasm] => PAS_chr1-1_0286_mature [endoplasmic reticulum] | several | - | - | -
PAS_chr1-1_0286_mature_GLER3_final demand | PAS_chr1-1_0286_mature [endoplasmic reticulum] => PAS_chr1-1_0286_folding [endoplasmic reticulum membrane] | several | - | - | -
OPMT1_no_4_fwd_complex_formation | PAS_chr1-1_0286_folding [endoplasmic reticulum membrane] => OPMT1_no_4_fwd_complex [cytoplasm] | several | - | - | -
OPMT2_no_4_fwd_complex_formation | PAS_chr1-1_0286_folding [endoplasmic reticulum membrane] => OPMT2_no_4_fwd_complex [cytoplasm] | several | - | - | -
OGLYCOS_no_4_fwd_complex_formation | PAS_chr1-1_0286_folding [endoplasmic reticulum membrane] => OGLYCOS_no_4_fwd_complex [cytoplasm] | several | - | - | -
OGLYCOS_no_4_rvs_complex_formation | PAS_chr1-1_0286_folding [endoplasmic reticulum membrane] => OGLYCOS_no_4_rvs_complex [cytoplasm] | several | - | - | -
sec_Pmt2p_Pmt5p_Pmt1p_Pmt6p_Pmt4p_complex_formation | PAS_chr2-1_0256_folding [endoplasmic reticulum membrane] + PAS_chr2-1_0212_folding [endoplasmic reticulum membrane] + PAS_chr4_0777_folding [endoplasmic reticulum membrane] + PAS_chr1-1_0286_folding [endoplasmic reticulum membrane] + PAS_chr1-4_0034_folding [cytoplasm] => sec_Pmt2p_Pmt5p_Pmt1p_Pmt6p_Pmt4p_complex [endoplasmic reticulum membrane] | several | - | - | -
PAS_chr1-1_0287_Post_translation_PSTA_sec_BIP_NEFS_complex | 13 H2O [cytoplasm] + 13 ATP [cytoplasm] + PAS_chr1-1_0287_translocate_3 [cytoplasm] => 13 H+ [cytoplasm] + 13 Phosphate [cytoplasm] + 13 ADP [cytoplasm] + PAS_chr1-1_0287 [endoplasmic reticulum] | several | - | - | -
PAS_chr1-1_0287_Signal peptidase | H2O [cytoplasm] + PAS_chr1-1_0287_translocate_3 [cytoplasm] => PAS_chr1-1_0287 [endoplasmic reticulum] + PAS_chr1-1_0287_sp [endoplasmic reticulum] | several | - | - | -
PAS_chr1-1_0287_export sp to cytosol | PAS_chr1-1_0287_sp [endoplasmic reticulum] => PAS_chr1-1_0287_sp [cytoplasm] | several | - | - | -
PAS_chr1-1_0287_M9_Survaliancecplx formation of misfoled protein_Yos9p_Hrd1p_Hrd3p | 8 Ubiquitin_for_Transfer [cytoplasm] + PAS_chr1-1_0287_M9_misf_G5 [endoplasmic reticulum] => 8 Ubiquitin [cytoplasm] + PAS_chr1-1_0287_M9_misf_G6 [cytoplasm] | several | - | - | -
PAS chr1-1 0287 M9 ERAD sec Dsk2p Rad23p Png1p Uba1p complex | PAS_chr1-1_0287_M9_misf_G6 [cytoplasm] => 4 N-Acetyl-D-glucosamine 1-phosphate [cytoplasm] + 14 D-Mannose [endoplasmic reticulum] + PAS_chr1-1_0287_misfolding [cytoplasm] | several | - | - | -
PAS_chr1-1_0287_M8_COPII_common_ERGLA_Sec12p_Sar1p_Sec23p_Sec24p_Erv29p COPII formation | PAS_chr1-1_0287_M8_COP_coated [endoplasmic reticulum] => PAS_chr1-1_0287_M8_COP_coated [cytoplasm] | several | - | - | -
PAS_chr1-1_0287_M8_COPII_common_ERGLA_Ypt1p_Uso1p_bug1p_Bet3p_Bet5p_Trs20p_Trs23p_Trs31p_Trs33p COPII fusion | H2O [cytoplasm] + GTP [cytoplasm] + PAS_chr1-1_0287_M8_COP_coated [cytoplasm] => H+ [cytoplasm] + Phosphate [cytoplasm] + GDP [cytoplasm] + PAS_chr1-1_0287_M8 [Golgi] | several | - | - | -
PAS chr1-1 0287 M8 GNG G4 mature LDSV Arf1p Sec3p Sec5p Sec6p Sec8p Sec10p Sec15p Exo70p Exo84p Sec4p Chc1p Clc1p | H2O [cytoplasm] + GTP [cytoplasm] + PAS_chr1-1_0287_M8_GNG_G4_mature [Golgi] => H+ [cytoplasm] + Phosphate [cytoplasm] + GDP [cytoplasm] + PAS_chr1-1_0287_folding [cell envelope] | several | - | - | -
ALLTTti_no_1_fwd_complex_formation | PAS_chr1-1_0287_folding [cell envelope] => ALLTTti_no_1_fwd_complex [cytoplasm] | several | - | - | -
ALLTNti_no_1_fwd_complex_formation | PAS_chr1-1_0287_folding [cell envelope] => ALLTNti_no_1_fwd_complex [cytoplasm] | several | - | - | -
Importing PAS_chr1-1_0315 into m | PAS_chr1-1_0315_peptide [cytoplasm] => PAS_chr1-1_0315_peptide [mitochondrion] | several | - | - | -
export PAS_chr1-1_0315 subunit from m | PAS_chr1-1_0315_subunit [mitochondrion] => PAS_chr1-1_0315_subunit [cytoplasm] | several | - | - | -
export PAS_chr1-1_0315 subunit from m | PAS_chr1-1_0315_subunit [mitochondrion] => PAS_chr1-1_0315_subunit [cytoplasm] | several | - | - | -
Importing PAS_chr1-1_0319 into p | PAS_chr1-1_0319_peptide [cytoplasm] => PAS_chr1-1_0319_peptide [peroxisome] | several | - | - | -
export PAS_chr1-1_0319 subunit from p | PAS_chr1-1_0319_subunit [peroxisome] => PAS_chr1-1_0319_subunit [cytoplasm] | several | - | - | -
export PAS_chr1-1_0319 subunit from p | PAS_chr1-1_0319_subunit [peroxisome] => PAS_chr1-1_0319_subunit [cytoplasm] | several | - | - | -
Importing PAS_chr1-1_0322 into m | PAS_chr1-1_0322_peptide [cytoplasm] => PAS_chr1-1_0322_peptide [mitochondrion] | several | - | - | -
export PAS_chr1-1_0322 subunit from m | PAS_chr1-1_0322_subunit [mitochondrion] => PAS_chr1-1_0322_subunit [cytoplasm] | several | - | - | -
export PAS_chr1-1_0322 subunit from m | PAS_chr1-1_0322_subunit [mitochondrion] => PAS_chr1-1_0322_subunit [cytoplasm] | several | - | - | -
PAS_chr1-1_0341_Post_translation_PSTA_sec_BIP_NEFS_complex | 13 H2O [cytoplasm] + 13 ATP [cytoplasm] + PAS_chr1-1_0341_translocate_3 [cytoplasm] => 13 H+ [cytoplasm] + 13 Phosphate [cytoplasm] + 13 ADP [cytoplasm] + PAS_chr1-1_0341 [endoplasmic reticulum] | several | - | - | -
PAS_chr1-1_0341_Signal peptidase | H2O [cytoplasm] + PAS_chr1-1_0341_translocate_3 [cytoplasm] => PAS_chr1-1_0341 [endoplasmic reticulum] + PAS_chr1-1_0341_sp [endoplasmic reticulum] | several | - | - | -
PAS_chr1-1_0341_export sp to cytosol | PAS_chr1-1_0341_sp [endoplasmic reticulum] => PAS_chr1-1_0341_sp [cytoplasm] | several | - | - | -
PAS_chr1-1_0341_M9_Survaliancecplx formation of misfoled protein_Yos9p_Hrd1p_Hrd3p | 8 Ubiquitin_for_Transfer [cytoplasm] + PAS_chr1-1_0341_M9_misf_G5 [endoplasmic reticulum] => 8 Ubiquitin [cytoplasm] + PAS_chr1-1_0341_M9_misf_G6 [cytoplasm] | several | - | - | -
PAS chr1-1 0341 M9 ERAD sec Dsk2p Rad23p Png1p Uba1p complex | PAS_chr1-1_0341_M9_misf_G6 [cytoplasm] => 2 N-Acetyl-D-glucosamine 1-phosphate [cytoplasm] + 7 D-Mannose [endoplasmic reticulum] + PAS_chr1-1_0341_misfolding [cytoplasm] | several | - | - | -
PAS_chr1-1_0341_M8_COPII_common_ERGLA_Sec12p_Sar1p_Sec23p_Sec24p_Erv29p COPII formation | PAS_chr1-1_0341_M8_COP_coated [endoplasmic reticulum] => PAS_chr1-1_0341_M8_COP_coated [cytoplasm] | several | - | - | -
PAS_chr1-1_0341_M8_COPII_common_ERGLA_Ypt1p_Uso1p_bug1p_Bet3p_Bet5p_Trs20p_Trs23p_Trs31p_Trs33p COPII fusion | H2O [cytoplasm] + GTP [cytoplasm] + PAS_chr1-1_0341_M8_COP_coated [cytoplasm] => H+ [cytoplasm] + Phosphate [cytoplasm] + GDP [cytoplasm] + PAS_chr1-1_0341_M8 [Golgi] | several | - | - | -
PAS chr1-1 0341 M8 GNG G4 mature transportFromGolgiToOthercompartment | PAS_chr1-1_0341_M8_GNG_G4_mature [Golgi] => PAS_chr1-1_0341_folding [Golgi membrane] | several | - | - | -
LYSt2r_no_2_fwd_complex_formation | PAS_chr1-1_0341_folding [Golgi membrane] => LYSt2r_no_2_fwd_complex [cytoplasm] | several | - | - | -
LYSt2r_no_2_rvs_complex_formation | PAS_chr1-1_0341_folding [Golgi membrane] => LYSt2r_no_2_rvs_complex [cytoplasm] | several | - | - | -
PAS_chr1-1_0354_Post_translation_PSTA_sec_BIP_NEFS_complex | 13 H2O [cytoplasm] + 13 ATP [cytoplasm] + PAS_chr1-1_0354_translocate_3 [cytoplasm] => 13 H+ [cytoplasm] + 13 Phosphate [cytoplasm] + 13 ADP [cytoplasm] + PAS_chr1-1_0354 [endoplasmic reticulum] | several | - | - | -
PAS_chr1-1_0354_Signal peptidase | H2O [cytoplasm] + PAS_chr1-1_0354_translocate_3 [cytoplasm] => PAS_chr1-1_0354 [endoplasmic reticulum] + PAS_chr1-1_0354_sp [endoplasmic reticulum] | several | - | - | -
PAS_chr1-1_0354_export sp to cytosol | PAS_chr1-1_0354_sp [endoplasmic reticulum] => PAS_chr1-1_0354_sp [cytoplasm] | several | - | - | -
PAS_chr1-1_0354_Survaliancecplx formation of misfoled protein_Yos9p_Hrd1p_Hrd3p | 8 Ubiquitin_for_Transfer [cytoplasm] + PAS_chr1-1_0354_misf_G5 [endoplasmic reticulum] => 8 Ubiquitin [cytoplasm] + PAS_chr1-1_0354_misf_G6 [cytoplasm] | several | - | - | -
PAS_chr1-1_0354_COPII_common_ERGLA_Sec12p_Sar1p_Sec23p_Sec24p_Erv29p COPII formation | PAS_chr1-1_0354_COP_coated [endoplasmic reticulum] => PAS_chr1-1_0354_COP_coated [cytoplasm] | several | - | - | -
PAS_chr1-1_0354_COPII_common_ERGLA_Ypt1p_Uso1p_bug1p_Bet3p_Bet5p_Trs20p_Trs23p_Trs31p_Trs33p COPII fusion | H2O [cytoplasm] + GTP [cytoplasm] + PAS_chr1-1_0354_COP_coated [cytoplasm] => H+ [cytoplasm] + Phosphate [cytoplasm] + GDP [cytoplasm] + PAS_chr1-1_0354 [Golgi] | several | - | - | -
PAS chr1-1 0354 mature LDSV Arf1p Sec3p Sec5p Sec6p Sec8p Sec10p Sec15p Exo70p Exo84p Sec4p Chc1p Clc1p | H2O [cytoplasm] + GTP [cytoplasm] + PAS_chr1-1_0354_mature [Golgi] => H+ [cytoplasm] + Phosphate [cytoplasm] + GDP [cytoplasm] + PAS_chr1-1_0354_folding [cell envelope] | several | - | - | -
NACt_no_1_fwd_complex_formation | PAS_chr1-1_0354_folding [cell envelope] => NACt_no_1_fwd_complex [cytoplasm] | several | - | - | -
NACt_no_1_rvs_complex_formation | PAS_chr1-1_0354_folding [cell envelope] => NACt_no_1_rvs_complex [cytoplasm] | several | - | - | -
ALLTNti_no_2_fwd_complex_formation | PAS_chr1-1_0354_folding [cell envelope] => ALLTNti_no_2_fwd_complex [cytoplasm] | several | - | - | -
PAS_chr1-1_0358_Post_translation_PSTA_sec_BIP_NEFS_complex | 10 H2O [cytoplasm] + 10 ATP [cytoplasm] + PAS_chr1-1_0358_translocate_3 [cytoplasm] => 10 H+ [cytoplasm] + 10 Phosphate [cytoplasm] + 10 ADP [cytoplasm] + PAS_chr1-1_0358 [endoplasmic reticulum] | several | - | - | -
PAS_chr1-1_0358_Signal peptidase | H2O [cytoplasm] + PAS_chr1-1_0358_translocate_3 [cytoplasm] => PAS_chr1-1_0358 [endoplasmic reticulum] + PAS_chr1-1_0358_sp [endoplasmic reticulum] | several | - | - | -
PAS_chr1-1_0358_export sp to cytosol | PAS_chr1-1_0358_sp [endoplasmic reticulum] => PAS_chr1-1_0358_sp [cytoplasm] | several | - | - | -
PAS_chr1-1_0358_ERADM_sec_Sbh1p_Sss1p_Ssh1p_Cdc48p_Ubx2p_Ufd1p_Npl4p_complex | 8 Ubiquitin_for_Transfer [cytoplasm] + PAS_chr1-1_0358_misf_G5 [endoplasmic reticulum] => 8 Ubiquitin [cytoplasm] + PAS_chr1-1_0358_misf_G6 [cytoplasm] | several | - | - | -
PAS_chr1-1_0358_COPII_common_ERGLA_Sec12p_Sar1p_Sec23p_Sec24p_Erv29p COPII formation | PAS_chr1-1_0358_COP_coated [endoplasmic reticulum] => PAS_chr1-1_0358_COP_coated [cytoplasm] | several | - | - | -
PAS_chr1-1_0358_COPII_common_ERGLA_Ypt1p_Uso1p_bug1p_Bet3p_Bet5p_Trs20p_Trs23p_Trs31p_Trs33p COPII fusion | H2O [cytoplasm] + GTP [cytoplasm] + PAS_chr1-1_0358_COP_coated [cytoplasm] => H+ [cytoplasm] + Phosphate [cytoplasm] + GDP [cytoplasm] + PAS_chr1-1_0358 [Golgi] | several | - | - | -
PAS chr1-1 0358 mature GLER COPI formation Arf1p Gea2p Rer1p Erd2p Cop1p Sec26p Sec27p Sec21p Ret2p Sec28p Ret3p | 2 H2O [cytoplasm] + 2 GTP [cytoplasm] + PAS_chr1-1_0358_mature [Golgi] => 2 H+ [cytoplasm] + 2 Phosphate [cytoplasm] + 2 GDP [cytoplasm] + PAS_chr1-1_0358_mature_COPI_G1 [cytoplasm] | several | - | - | -
PAS chr1-1 0358 mature GLER COPI uncoating and fission Rer1p Ret2p Cop1p Sec27p Sec21p Bet1p | PAS_chr1-1_0358_mature_COPI_G1 [cytoplasm] => PAS_chr1-1_0358_mature [endoplasmic reticulum] | several | - | - | -
PAS_chr1-1_0358_mature_GLER3_final demand | PAS_chr1-1_0358_mature [endoplasmic reticulum] => PAS_chr1-1_0358_folding [endoplasmic reticulum membrane] | several | - | - | -
CERS124er_no_1_fwd_complex_formation | PAS_chr1-1_0358_folding [endoplasmic reticulum membrane] => CERS124er_no_1_fwd_complex [cytoplasm] | several | - | - | -
CERS126er_no_1_fwd_complex_formation | PAS_chr1-1_0358_folding [endoplasmic reticulum membrane] => CERS126er_no_1_fwd_complex [cytoplasm] | several | - | - | -
CERS224er_no_1_fwd_complex_formation | PAS_chr1-1_0358_folding [endoplasmic reticulum membrane] => CERS224er_no_1_fwd_complex [cytoplasm] | several | - | - | -
CERS226er_no_1_fwd_complex_formation | PAS_chr1-1_0358_folding [endoplasmic reticulum membrane] => CERS226er_no_1_fwd_complex [cytoplasm] | several | - | - | -
CERS124_no_1_fwd_complex_formation | PAS_chr1-1_0358_folding [endoplasmic reticulum membrane] => CERS124_no_1_fwd_complex [cytoplasm] | several | - | - | -
CERS126_no_1_fwd_complex_formation | PAS_chr1-1_0358_folding [endoplasmic reticulum membrane] => CERS126_no_1_fwd_complex [cytoplasm] | several | - | - | -
CERS224_no_1_fwd_complex_formation | PAS_chr1-1_0358_folding [endoplasmic reticulum membrane] => CERS224_no_1_fwd_complex [cytoplasm] | several | - | - | -
CERS226_no_1_fwd_complex_formation | PAS_chr1-1_0358_folding [endoplasmic reticulum membrane] => CERS226_no_1_fwd_complex [cytoplasm] | several | - | - | -
PAS_chr1-1_0391_Post_translation_PSTA_sec_BIP_NEFS_complex | 17 H2O [cytoplasm] + 17 ATP [cytoplasm] + PAS_chr1-1_0391_translocate_3 [cytoplasm] => 17 H+ [cytoplasm] + 17 Phosphate [cytoplasm] + 17 ADP [cytoplasm] + PAS_chr1-1_0391 [endoplasmic reticulum] | several | - | - | -
PAS_chr1-1_0391_Signal peptidase | H2O [cytoplasm] + PAS_chr1-1_0391_translocate_3 [cytoplasm] => PAS_chr1-1_0391 [endoplasmic reticulum] + PAS_chr1-1_0391_sp [endoplasmic reticulum] | several | - | - | -
PAS_chr1-1_0391_export sp to cytosol | PAS_chr1-1_0391_sp [endoplasmic reticulum] => PAS_chr1-1_0391_sp [cytoplasm] | several | - | - | -
PAS_chr1-1_0391_Survaliancecplx formation of misfoled protein_Yos9p_Hrd1p_Hrd3p | 8 Ubiquitin_for_Transfer [cytoplasm] + PAS_chr1-1_0391_misf_G5 [endoplasmic reticulum] => 8 Ubiquitin [cytoplasm] + PAS_chr1-1_0391_misf_G6 [cytoplasm] | several | - | - | -
PAS_chr1-1_0391_COPII_common_ERGLA_Sec12p_Sar1p_Sec23p_Sec24p_Erv29p COPII formation | PAS_chr1-1_0391_COP_coated [endoplasmic reticulum] => PAS_chr1-1_0391_COP_coated [cytoplasm] | several | - | - | -
PAS_chr1-1_0391_COPII_common_ERGLA_Ypt1p_Uso1p_Bet3p_Bet5p_Trs20p_Trs23p_Trs31p_Trs33p COPII fusion | H2O [cytoplasm] + GTP [cytoplasm] + PAS_chr1-1_0391_COP_coated [cytoplasm] => H+ [cytoplasm] + Phosphate [cytoplasm] + GDP [cytoplasm] + PAS_chr1-1_0391 [Golgi] | several | - | - | -
PAS chr1-1 0391 mature transportFromGolgiToOthercompartment | PAS_chr1-1_0391_mature [Golgi] => PAS_chr1-1_0391_folding [cytoplasm] | several | - | - | -
Importing PAS_chr1-1_0392 into m | PAS_chr1-1_0392_peptide [cytoplasm] => PAS_chr1-1_0392_peptide [mitochondrion] | several | - | - | -
export PAS_chr1-1_0392 subunit from m | PAS_chr1-1_0392_subunit [mitochondrion] => PAS_chr1-1_0392_subunit [cytoplasm] | several | - | - | -
export PAS_chr1-1_0392 subunit from m | PAS_chr1-1_0392_subunit [mitochondrion] => PAS_chr1-1_0392_subunit [cytoplasm] | several | - | - | -
PAS_chr1-1_0393_Post_translation_PSTA_sec_BIP_NEFS_complex | 24 H2O [cytoplasm] + 24 ATP [cytoplasm] + PAS_chr1-1_0393_translocate_3 [cytoplasm] => 24 H+ [cytoplasm] + 24 Phosphate [cytoplasm] + 24 ADP [cytoplasm] + PAS_chr1-1_0393 [endoplasmic reticulum] | several | - | - | -
PAS_chr1-1_0393_Signal peptidase | H2O [cytoplasm] + PAS_chr1-1_0393_translocate_3 [cytoplasm] => PAS_chr1-1_0393 [endoplasmic reticulum] + PAS_chr1-1_0393_sp [endoplasmic reticulum] | several | - | - | -
PAS_chr1-1_0393_export sp to cytosol | PAS_chr1-1_0393_sp [endoplasmic reticulum] => PAS_chr1-1_0393_sp [cytoplasm] | several | - | - | -
PAS_chr1-1_0393_Survaliancecplx formation of misfoled protein_Yos9p_Hrd1p_Hrd3p | 8 Ubiquitin_for_Transfer [cytoplasm] + PAS_chr1-1_0393_misf_G5 [endoplasmic reticulum] => 8 Ubiquitin [cytoplasm] + PAS_chr1-1_0393_misf_G6 [cytoplasm] | several | - | - | -
PAS_chr1-1_0393_COPII_common_ERGLA_Sec12p_Sar1p_Sec23p_Sec24p_Erv29p COPII formation | PAS_chr1-1_0393_COP_coated [endoplasmic reticulum] => PAS_chr1-1_0393_COP_coated [cytoplasm] | several | - | - | -
PAS_chr1-1_0393_COPII_common_ERGLA_Ypt1p_Uso1p_bug1p_Bet3p_Bet5p_Trs20p_Trs23p_Trs31p_Trs33p COPII fusion | H2O [cytoplasm] + GTP [cytoplasm] + PAS_chr1-1_0393_COP_coated [cytoplasm] => H+ [cytoplasm] + Phosphate [cytoplasm] + GDP [cytoplasm] + PAS_chr1-1_0393 [Golgi] | several | - | - | -
PAS chr1-1 0393 mature LDSV Arf1p Sec3p Sec5p Sec6p Sec8p Sec10p Sec15p Exo70p Exo84p Sec4p Chc1p Clc1p | H2O [cytoplasm] + GTP [cytoplasm] + PAS_chr1-1_0393_mature [Golgi] => H+ [cytoplasm] + Phosphate [cytoplasm] + GDP [cytoplasm] + PAS_chr1-1_0393_folding [cell envelope] | several | - | - | -
CHTNS_no_1_fwd_complex_formation | PAS_chr1-1_0393_folding [cell envelope] => CHTNS_no_1_fwd_complex [cytoplasm] | several | - | - | -
PAS_chr1-1_0395_Post_translation_PSTA_sec_BIP_NEFS_complex | 16 H2O [cytoplasm] + 16 ATP [cytoplasm] + PAS_chr1-1_0395_translocate_3 [cytoplasm] => 16 H+ [cytoplasm] + 16 Phosphate [cytoplasm] + 16 ADP [cytoplasm] + PAS_chr1-1_0395 [endoplasmic reticulum] | several | - | - | -
PAS_chr1-1_0395_Signal peptidase | H2O [cytoplasm] + PAS_chr1-1_0395_translocate_3 [cytoplasm] => PAS_chr1-1_0395 [endoplasmic reticulum] + PAS_chr1-1_0395_sp [endoplasmic reticulum] | several | - | - | -
PAS_chr1-1_0395_export sp to cytosol | PAS_chr1-1_0395_sp [endoplasmic reticulum] => PAS_chr1-1_0395_sp [cytoplasm] | several | - | - | -
PAS_chr1-1_0395_M9_Survaliancecplx formation of misfoled protein_Yos9p_Hrd1p_Hrd3p | 8 Ubiquitin_for_Transfer [cytoplasm] + PAS_chr1-1_0395_M9_misf_G5 [endoplasmic reticulum] => 8 Ubiquitin [cytoplasm] + PAS_chr1-1_0395_M9_misf_G6 [cytoplasm] | several | - | - | -
PAS chr1-1 0395 M9 ERAD sec Dsk2p Rad23p Png1p Uba1p complex | PAS_chr1-1_0395_M9_misf_G6 [cytoplasm] => 2 N-Acetyl-D-glucosamine 1-phosphate [cytoplasm] + 7 D-Mannose [endoplasmic reticulum] + PAS_chr1-1_0395_misfolding [cytoplasm] | several | - | - | -
PAS_chr1-1_0395_M8_COPII_common_ERGLA_Sec12p_Sar1p_Sec23p_Sec24p_Erv29p COPII formation | PAS_chr1-1_0395_M8_COP_coated [endoplasmic reticulum] => PAS_chr1-1_0395_M8_COP_coated [cytoplasm] | several | - | - | -
PAS_chr1-1_0395_M8_COPII_common_ERGLA_Ypt1p_Uso1p_bug1p_Bet3p_Bet5p_Trs20p_Trs23p_Trs31p_Trs33p COPII fusion | H2O [cytoplasm] + GTP [cytoplasm] + PAS_chr1-1_0395_M8_COP_coated [cytoplasm] => H+ [cytoplasm] + Phosphate [cytoplasm] + GDP [cytoplasm] + PAS_chr1-1_0395_M8 [Golgi] | several | - | - | -
PAS_chr1-1_0395_M8_GNG_G4_mature_Direct vacuol transit pathway_Apl6p_Aps3p_Apm3p_Apl5p_Vam3p_Clc1p_Chc1p_Arf1p_Swa2p_Vps1p | 4 H2O [cytoplasm] + 4 GTP [cytoplasm] + PAS_chr1-1_0395_M8_GNG_G4_mature [Golgi] => 4 H+ [cytoplasm] + 4 Phosphate [cytoplasm] + 4 GDP [cytoplasm] + PAS_chr1-1_0395_folding [vacuolar membrane] | several | - | - | -
NADDP_no_1_fwd_complex_formation | PAS_chr1-1_0395_folding [vacuolar membrane] => NADDP_no_1_fwd_complex [cytoplasm] | several | - | - | -
PAS_chr1-1_0401_Post_translation_PSTA_sec_BIP_NEFS_complex | 7 H2O [cytoplasm] + 7 ATP [cytoplasm] + PAS_chr1-1_0401_translocate_3 [cytoplasm] => 7 H+ [cytoplasm] + 7 Phosphate [cytoplasm] + 7 ADP [cytoplasm] + PAS_chr1-1_0401 [endoplasmic reticulum] | several | - | - | -
PAS_chr1-1_0401_Signal peptidase | H2O [cytoplasm] + PAS_chr1-1_0401_translocate_3 [cytoplasm] => PAS_chr1-1_0401 [endoplasmic reticulum] + PAS_chr1-1_0401_sp [endoplasmic reticulum] | several | - | - | -
PAS_chr1-1_0401_export sp to cytosol | PAS_chr1-1_0401_sp [endoplasmic reticulum] => PAS_chr1-1_0401_sp [cytoplasm] | several | - | - | -
PAS_chr1-1_0401_Survaliancecplx formation of misfoled protein_Yos9p_Hrd1p_Hrd3p | 8 Ubiquitin_for_Transfer [cytoplasm] + PAS_chr1-1_0401_misf_G5 [endoplasmic reticulum] => 8 Ubiquitin [cytoplasm] + PAS_chr1-1_0401_misf_G6 [cytoplasm] | several | - | - | -
PAS_chr1-1_0401_COPII_common_ERGLA_Sec12p_Sar1p_Sec23p_Sec24p_Erv29p COPII formation | PAS_chr1-1_0401_COP_coated [endoplasmic reticulum] => PAS_chr1-1_0401_COP_coated [cytoplasm] | several | - | - | -
PAS_chr1-1_0401_COPII_common_ERGLA_Ypt1p_Uso1p_bug1p_Bet3p_Bet5p_Trs20p_Trs23p_Trs31p_Trs33p COPII fusion | H2O [cytoplasm] + GTP [cytoplasm] + PAS_chr1-1_0401_COP_coated [cytoplasm] => H+ [cytoplasm] + Phosphate [cytoplasm] + GDP [cytoplasm] + PAS_chr1-1_0401 [Golgi] | several | - | - | -
PAS chr1-1 0401 mature transportFromGolgiToOthercompartment | PAS_chr1-1_0401_mature [Golgi] => PAS_chr1-1_0401_folding [mitochondrion] | several | - | - | -
MALSUCCtm_no_1_fwd_complex_formation | PAS_chr1-1_0401_folding [mitochondrion] => MALSUCCtm_no_1_fwd_complex [cytoplasm] | several | - | - | -
MALSUCCtm_no_1_rvs_complex_formation | PAS_chr1-1_0401_folding [mitochondrion] => MALSUCCtm_no_1_rvs_complex [cytoplasm] | several | - | - | -
PAS_chr1-1_0411_Post_translation_PSTA_sec_BIP_NEFS_complex | 11 H2O [cytoplasm] + 11 ATP [cytoplasm] + PAS_chr1-1_0411_translocate_3 [cytoplasm] => 11 H+ [cytoplasm] + 11 Phosphate [cytoplasm] + 11 ADP [cytoplasm] + PAS_chr1-1_0411 [endoplasmic reticulum] | several | - | - | -
PAS_chr1-1_0411_Signal peptidase | H2O [cytoplasm] + PAS_chr1-1_0411_translocate_3 [cytoplasm] => PAS_chr1-1_0411 [endoplasmic reticulum] + PAS_chr1-1_0411_sp [endoplasmic reticulum] | several | - | - | -
PAS_chr1-1_0411_export sp to cytosol | PAS_chr1-1_0411_sp [endoplasmic reticulum] => PAS_chr1-1_0411_sp [cytoplasm] | several | - | - | -
PAS_chr1-1_0411_ERADM_sec_Sbh1p_Sss1p_Ssh1p_Cdc48p_Ubx2p_Ufd1p_Npl4p_complex | 8 Ubiquitin_for_Transfer [cytoplasm] + PAS_chr1-1_0411_misf_G5 [endoplasmic reticulum] => 8 Ubiquitin [cytoplasm] + PAS_chr1-1_0411_misf_G6 [cytoplasm] | several | - | - | -
PAS_chr1-1_0411_COPII_common_ERGLA_Sec12p_Sar1p_Sec23p_Sec24p_Erv29p COPII formation | PAS_chr1-1_0411_COP_coated [endoplasmic reticulum] => PAS_chr1-1_0411_COP_coated [cytoplasm] | several | - | - | -
PAS_chr1-1_0411_COPII_common_ERGLA_Ypt1p_Uso1p_bug1p_Bet3p_Bet5p_Trs20p_Trs23p_Trs31p_Trs33p COPII fusion | H2O [cytoplasm] + GTP [cytoplasm] + PAS_chr1-1_0411_COP_coated [cytoplasm] => H+ [cytoplasm] + Phosphate [cytoplasm] + GDP [cytoplasm] + PAS_chr1-1_0411 [Golgi] | several | - | - | -
PAS chr1-1 0411 mature GLER COPI formation Arf1p Gea2p Rer1p Erd2p Cop1p Sec26p Sec27p Sec21p Ret2p Sec28p Ret3p | 2 H2O [cytoplasm] + 2 GTP [cytoplasm] + PAS_chr1-1_0411_mature [Golgi] => 2 H+ [cytoplasm] + 2 Phosphate [cytoplasm] + 2 GDP [cytoplasm] + PAS_chr1-1_0411_mature_COPI_G1 [cytoplasm] | several | - | - | -
PAS chr1-1 0411 mature GLER COPI uncoating and fission Rer1p Ret2p Cop1p Sec27p Sec21p Bet1p | PAS_chr1-1_0411_mature_COPI_G1 [cytoplasm] => PAS_chr1-1_0411_mature [endoplasmic reticulum] | several | - | - | -
PAS_chr1-1_0411_mature_GLER3_final demand | PAS_chr1-1_0411_mature [endoplasmic reticulum] => PAS_chr1-1_0411_folding [endoplasmic reticulum membrane] | several | - | - | -
C14STR_no_1_fwd_complex_formation | PAS_chr1-1_0411_folding [endoplasmic reticulum membrane] => C14STR_no_1_fwd_complex [cytoplasm] | several | - | - | -
PAS_chr1-1_0418_Post_translation_PSTA_sec_BIP_NEFS_complex | 7 H2O [cytoplasm] + 7 ATP [cytoplasm] + PAS_chr1-1_0418_translocate_3 [cytoplasm] => 7 H+ [cytoplasm] + 7 Phosphate [cytoplasm] + 7 ADP [cytoplasm] + PAS_chr1-1_0418 [endoplasmic reticulum] | several | - | - | -
PAS_chr1-1_0418_Signal peptidase | H2O [cytoplasm] + PAS_chr1-1_0418_translocate_3 [cytoplasm] => PAS_chr1-1_0418 [endoplasmic reticulum] + PAS_chr1-1_0418_sp [endoplasmic reticulum] | several | - | - | -
PAS_chr1-1_0418_export sp to cytosol | PAS_chr1-1_0418_sp [endoplasmic reticulum] => PAS_chr1-1_0418_sp [cytoplasm] | several | - | - | -
PAS_chr1-1_0418_M9_Survaliancecplx formation of misfoled protein_Yos9p_Hrd1p_Hrd3p | 8 Ubiquitin_for_Transfer [cytoplasm] + PAS_chr1-1_0418_M9_misf_G5 [endoplasmic reticulum] => 8 Ubiquitin [cytoplasm] + PAS_chr1-1_0418_M9_misf_G6 [cytoplasm] | several | - | - | -
PAS chr1-1 0418 M9 ERAD sec Dsk2p Rad23p Png1p Uba1p complex | PAS_chr1-1_0418_M9_misf_G6 [cytoplasm] => 2 N-Acetyl-D-glucosamine 1-phosphate [cytoplasm] + 7 D-Mannose [endoplasmic reticulum] + PAS_chr1-1_0418_misfolding [cytoplasm] | several | - | - | -
PAS_chr1-1_0418_M8_COPII_common_ERGLA_Sec12p_Sar1p_Sec23p_Sec24p_Erv29p COPII formation | PAS_chr1-1_0418_M8_COP_coated [endoplasmic reticulum] => PAS_chr1-1_0418_M8_COP_coated [cytoplasm] | several | - | - | -
PAS_chr1-1_0418_M8_COPII_common_ERGLA_Ypt1p_Uso1p_bug1p_Bet3p_Bet5p_Trs20p_Trs23p_Trs31p_Trs33p COPII fusion | H2O [cytoplasm] + GTP [cytoplasm] + PAS_chr1-1_0418_M8_COP_coated [cytoplasm] => H+ [cytoplasm] + Phosphate [cytoplasm] + GDP [cytoplasm] + PAS_chr1-1_0418_M8 [Golgi] | several | - | - | -
PAS chr1-1 0418 M8 GNG G4 mature LDSV Arf1p Sec3p Sec5p Sec6p Sec8p Sec10p Sec15p Exo70p Exo84p Sec4p Chc1p Clc1p | H2O [cytoplasm] + GTP [cytoplasm] + PAS_chr1-1_0418_M8_GNG_G4_mature [Golgi] => H+ [cytoplasm] + Phosphate [cytoplasm] + GDP [cytoplasm] + PAS_chr1-1_0418_folding [cell envelope] | several | - | - | -
ACtr_no_1_fwd_complex_formation | PAS_chr1-1_0418_folding [cell envelope] => ACtr_no_1_fwd_complex [cytoplasm] | several | - | - | -
ACtr_no_1_rvs_complex_formation | PAS_chr1-1_0418_folding [cell envelope] => ACtr_no_1_rvs_complex [cytoplasm] | several | - | - | -
PAS_chr1-1_0420_Post_translation_PSTA_sec_BIP_NEFS_complex | 7 H2O [cytoplasm] + 7 ATP [cytoplasm] + PAS_chr1-1_0420_translocate_3 [cytoplasm] => 7 H+ [cytoplasm] + 7 Phosphate [cytoplasm] + 7 ADP [cytoplasm] + PAS_chr1-1_0420 [endoplasmic reticulum] | several | - | - | -
PAS_chr1-1_0420_Signal peptidase | H2O [cytoplasm] + PAS_chr1-1_0420_translocate_3 [cytoplasm] => PAS_chr1-1_0420 [endoplasmic reticulum] + PAS_chr1-1_0420_sp [endoplasmic reticulum] | several | - | - | -
PAS_chr1-1_0420_export sp to cytosol | PAS_chr1-1_0420_sp [endoplasmic reticulum] => PAS_chr1-1_0420_sp [cytoplasm] | several | - | - | -
PAS chr1-1 0420 M9 ERADM sec Sbh1p Sss1p Ssh1p Cdc48p Ubx2p Ufd1p Npl4p complex | 8 Ubiquitin_for_Transfer [cytoplasm] + PAS_chr1-1_0420_M9_misf_G5 [endoplasmic reticulum] => 8 Ubiquitin [cytoplasm] + PAS_chr1-1_0420_M9_misf_G6 [cytoplasm] | several | - | - | -
PAS chr1-1 0420 M9 ERAD sec Dsk2p Rad23p Png1p Uba1p complex | PAS_chr1-1_0420_M9_misf_G6 [cytoplasm] => 2 N-Acetyl-D-glucosamine 1-phosphate [cytoplasm] + 7 D-Mannose [endoplasmic reticulum] + PAS_chr1-1_0420_misfolding [cytoplasm] | several | - | - | -
PAS_chr1-1_0420_M8_COPII_common_ERGLA_Sec12p_Sar1p_Sec23p_Sec24p_Erv29p COPII formation | PAS_chr1-1_0420_M8_COP_coated [endoplasmic reticulum] => PAS_chr1-1_0420_M8_COP_coated [cytoplasm] | several | - | - | -
PAS_chr1-1_0420_M8_COPII_common_ERGLA_Ypt1p_Uso1p_bug1p_Bet3p_Bet5p_Trs20p_Trs23p_Trs31p_Trs33p COPII fusion | H2O [cytoplasm] + GTP [cytoplasm] + PAS_chr1-1_0420_M8_COP_coated [cytoplasm] => H+ [cytoplasm] + Phosphate [cytoplasm] + GDP [cytoplasm] + PAS_chr1-1_0420_M8 [Golgi] | several | - | - | -
PAS chr1-1 0420 M8 GNG G4 mature GLER COPI formation Arf1p Gea2p Rer1p Erd2p Cop1p Sec26p Sec27p Sec21p Ret2p Sec28p Ret3p | 2 H2O [cytoplasm] + 2 GTP [cytoplasm] + PAS_chr1-1_0420_M8_GNG_G4_mature [Golgi] => 2 H+ [cytoplasm] + 2 Phosphate [cytoplasm] + 2 GDP [cytoplasm] + PAS_chr1-1_0420_M8_GNG_G4_mature_COPI_G1 [cytoplasm] | several | - | - | -
PAS chr1-1 0420 M8 GNG G4 mature GLER COPI uncoating and fission Rer1p Ret2p Cop1p Sec27p Sec21p Bet1p | PAS_chr1-1_0420_M8_GNG_G4_mature_COPI_G1 [cytoplasm] => PAS_chr1-1_0420_mature [endoplasmic reticulum] | several | - | - | -
PAS_chr1-1_0420_M8_GNG_G4_mature_GLER3_final demand | PAS_chr1-1_0420_mature [endoplasmic reticulum] => PAS_chr1-1_0420_folding [endoplasmic reticulum membrane] | several | - | - | -
PSERSm_PP_no_1_fwd_complex_formation | PAS_chr1-1_0420_folding [endoplasmic reticulum membrane] => PSERSm_PP_no_1_fwd_complex [cytoplasm] | several | - | - | -
PSERS_PP_no_1_fwd_complex_formation | PAS_chr1-1_0420_folding [endoplasmic reticulum membrane] => PSERS_PP_no_1_fwd_complex [cytoplasm] | several | - | - | -
PAS_chr1-1_0428_Post_translation_PSTA_sec_BIP_NEFS_complex | 27 H2O [cytoplasm] + 27 ATP [cytoplasm] + PAS_chr1-1_0428_translocate_3 [cytoplasm] => 27 H+ [cytoplasm] + 27 Phosphate [cytoplasm] + 27 ADP [cytoplasm] + PAS_chr1-1_0428 [endoplasmic reticulum] | several | - | - | -
PAS_chr1-1_0428_Signal peptidase | H2O [cytoplasm] + PAS_chr1-1_0428_translocate_3 [cytoplasm] => PAS_chr1-1_0428 [endoplasmic reticulum] + PAS_chr1-1_0428_sp [endoplasmic reticulum] | several | - | - | -
PAS_chr1-1_0428_export sp to cytosol | PAS_chr1-1_0428_sp [endoplasmic reticulum] => PAS_chr1-1_0428_sp [cytoplasm] | several | - | - | -
PAS_chr1-1_0428_M9_Survaliancecplx formation of misfoled protein_Yos9p_Hrd1p_Hrd3p | 8 Ubiquitin_for_Transfer [cytoplasm] + PAS_chr1-1_0428_M9_misf_G5 [endoplasmic reticulum] => 8 Ubiquitin [cytoplasm] + PAS_chr1-1_0428_M9_misf_G6 [cytoplasm] | several | - | - | -
PAS chr1-1 0428 M9 ERAD sec Dsk2p Rad23p Png1p Uba1p complex | PAS_chr1-1_0428_M9_misf_G6 [cytoplasm] => 4 N-Acetyl-D-glucosamine 1-phosphate [cytoplasm] + 14 D-Mannose [endoplasmic reticulum] + PAS_chr1-1_0428_misfolding [cytoplasm] | several | - | - | -
PAS_chr1-1_0428_M8_COPII_common_ERGLA_Sec12p_Sar1p_Sec23p_Sec24p_Erv29p COPII formation | PAS_chr1-1_0428_M8_COP_coated [endoplasmic reticulum] => PAS_chr1-1_0428_M8_COP_coated [cytoplasm] | several | - | - | -
PAS_chr1-1_0428_M8_COPII_common_ERGLA_Ypt1p_Uso1p_bug1p_Bet3p_Bet5p_Trs20p_Trs23p_Trs31p_Trs33p COPII fusion | H2O [cytoplasm] + GTP [cytoplasm] + PAS_chr1-1_0428_M8_COP_coated [cytoplasm] => H+ [cytoplasm] + Phosphate [cytoplasm] + GDP [cytoplasm] + PAS_chr1-1_0428_M8 [Golgi] | several | - | - | -
PAS chr1-1 0428 M8 GNG G4 mature LDSV Arf1p Sec3p Sec5p Sec6p Sec8p Sec10p Sec15p Exo70p Exo84p Sec4p Chc1p Clc1p | H2O [cytoplasm] + GTP [cytoplasm] + PAS_chr1-1_0428_M8_GNG_G4_mature [Golgi] => H+ [cytoplasm] + Phosphate [cytoplasm] + GDP [cytoplasm] + PAS_chr1-1_0428_folding [cell envelope] | several | - | - | -
NTP1_no_9_fwd_complex_formation | PAS_chr1-1_0428_folding [cell envelope] => NTP1_no_9_fwd_complex [cytoplasm] | several | - | - | -
Importing PAS_chr1-1_0432 into m | PAS_chr1-1_0432_peptide [cytoplasm] => PAS_chr1-1_0432_peptide [mitochondrion] | several | - | - | -
export PAS_chr1-1_0432 subunit from m | PAS_chr1-1_0432_subunit [mitochondrion] => PAS_chr1-1_0432_subunit [cytoplasm] | several | - | - | -
export PAS_chr1-1_0432 subunit from m | PAS_chr1-1_0432_subunit [mitochondrion] => PAS_chr1-1_0432_subunit [cytoplasm] | several | - | - | -
PAS_chr1-1_0447_Post_translation_PSTA_sec_BIP_NEFS_complex | 9 H2O [cytoplasm] + 9 ATP [cytoplasm] + PAS_chr1-1_0447_translocate_3 [cytoplasm] => 9 H+ [cytoplasm] + 9 Phosphate [cytoplasm] + 9 ADP [cytoplasm] + PAS_chr1-1_0447 [endoplasmic reticulum] | several | - | - | -
PAS_chr1-1_0447_Signal peptidase | H2O [cytoplasm] + PAS_chr1-1_0447_translocate_3 [cytoplasm] => PAS_chr1-1_0447 [endoplasmic reticulum] + PAS_chr1-1_0447_sp [endoplasmic reticulum] | several | - | - | -
PAS_chr1-1_0447_export sp to cytosol | PAS_chr1-1_0447_sp [endoplasmic reticulum] => PAS_chr1-1_0447_sp [cytoplasm] | several | - | - | -
PAS_chr1-1_0447_DSB_OG_M1_M9_Survaliancecplx formation of misfoled protein_Yos9p_Hrd1p_Hrd3p | 8 Ubiquitin_for_Transfer [cytoplasm] + PAS_chr1-1_0447_DSB_OG_M1_M9_misf_G5 [endoplasmic reticulum] => 8 Ubiquitin [cytoplasm] + PAS_chr1-1_0447_DSB_OG_M1_M9_misf_G6 [cytoplasm] | several | - | - | -
PAS chr1-1 0447 DSB OG M1 M9 ERAD sec Dsk2p Rad23p Png1p Uba1p complex | PAS_chr1-1_0447_DSB_OG_M1_M9_misf_G6 [cytoplasm] => 2 N-Acetyl-D-glucosamine 1-phosphate [cytoplasm] + 9 D-Mannose [endoplasmic reticulum] + PAS_chr1-1_0447_misfolding [cytoplasm] | several | - | - | -
PAS_chr1-1_0447_DSB_OG_M1_M8_COPII_common_ERGLA_Sec12p_Sar1p_Sec23p_Sec24p_Erv29p COPII formation | PAS_chr1-1_0447_DSB_OG_M1_M8_COP_coated [endoplasmic reticulum] => PAS_chr1-1_0447_DSB_OG_M1_M8_COP_coated [cytoplasm] | several | - | - | -
PAS_chr1-1_0447_DSB_OG_M1_M8_COPII_common_ERGLA_Ypt1p_Uso1p_Bet3p_Bet5p_Trs20p_Trs23p_Trs31p_Trs33p COPII fusion | H2O [cytoplasm] + GTP [cytoplasm] + PAS_chr1-1_0447_DSB_OG_M1_M8_COP_coated [cytoplasm] => H+ [cytoplasm] + Phosphate [cytoplasm] + GDP [cytoplasm] + PAS_chr1-1_0447_DSB_OG_M1_M8 [Golgi] | several | - | - | -
PAS chr1-1 0447 DSB OG M1 M8 GNG G4 GOG G1 mature transportFromGolgiToOthercompartment | PAS_chr1-1_0447_DSB_OG_M1_M8_GNG_G4_GOG_G1_mature [Golgi] => PAS_chr1-1_0447_folding [cytoplasm] | several | - | - | -
PAS_chr1-1_0459_Post_translation_PSTA_sec_BIP_NEFS_complex | 7 H2O [cytoplasm] + 7 ATP [cytoplasm] + PAS_chr1-1_0459_translocate_3 [cytoplasm] => 7 H+ [cytoplasm] + 7 Phosphate [cytoplasm] + 7 ADP [cytoplasm] + PAS_chr1-1_0459 [endoplasmic reticulum] | several | - | - | -
PAS_chr1-1_0459_Signal peptidase | H2O [cytoplasm] + PAS_chr1-1_0459_translocate_3 [cytoplasm] => PAS_chr1-1_0459 [endoplasmic reticulum] + PAS_chr1-1_0459_sp [endoplasmic reticulum] | several | - | - | -
PAS_chr1-1_0459_export sp to cytosol | PAS_chr1-1_0459_sp [endoplasmic reticulum] => PAS_chr1-1_0459_sp [cytoplasm] | several | - | - | -
PAS chr1-1 0459 GPI G6 ERADM sec Sbh1p Sss1p Ssh1p Cdc48p Ubx2p Ufd1p Npl4p complex | 8 Ubiquitin_for_Transfer [cytoplasm] + PAS_chr1-1_0459_GPI_G6_misf_G5 [endoplasmic reticulum] => 8 Ubiquitin [cytoplasm] + PAS_chr1-1_0459_GPI_G6_misf_G6 [cytoplasm] | several | - | - | -
PAS_chr1-1_0459_GPI_G6_COPII_GPI_ERGLB_Sec13p_Sec31p_Sec16p_Sed4p_Sec5p_Sec17p COPII formation | PAS_chr1-1_0459_GPI_G6_GPI_G1_COP [endoplasmic reticulum] => PAS_chr1-1_0459_GPI_G6_GPI_G2_COP [cytoplasm] | several | - | - | -
PAS_chr1-1_0459_GPI_G6_COPII_GPI_ERGLB_Ypt1p_Uso1p_Bet3p_Bet5p_Trs20p_Trs23p_Trs31p_Trs33p_complex COPII fusion | H2O [cytoplasm] + GTP [cytoplasm] + PAS_chr1-1_0459_GPI_G6_GPI_G2_COP [cytoplasm] => H+ [cytoplasm] + Phosphate [cytoplasm] + GDP [cytoplasm] + PAS_chr1-1_0459_GPI_G6 [Golgi] | several | - | - | -
PAS chr1-1 0459 GPI G6 mature GLER COPI formation Arf1p Gea2p Rer1p Erd2p Cop1p Sec26p Sec27p Sec21p Ret2p Sec28p Ret3p | 2 H2O [cytoplasm] + 2 GTP [cytoplasm] + PAS_chr1-1_0459_GPI_G6_mature [Golgi] => 2 H+ [cytoplasm] + 2 Phosphate [cytoplasm] + 2 GDP [cytoplasm] + PAS_chr1-1_0459_GPI_G6_mature_COPI_G1 [cytoplasm] | several | - | - | -
PAS chr1-1 0459 GPI G6 mature GLER COPI uncoating and fission Rer1p Ret2p Cop1p Sec27p Sec21p Bet1p | PAS_chr1-1_0459_GPI_G6_mature_COPI_G1 [cytoplasm] => PAS_chr1-1_0459_mature [endoplasmic reticulum] | several | - | - | -
Importing PAS_chr1-1_0475 into m | PAS_chr1-1_0475_peptide [cytoplasm] => PAS_chr1-1_0475_peptide [mitochondrion] | several | - | - | -
export PAS_chr1-1_0475 subunit from m | PAS_chr1-1_0475_subunit [mitochondrion] => PAS_chr1-1_0475_subunit [cytoplasm] | several | - | - | -
export PAS_chr1-1_0475 subunit from m | PAS_chr1-1_0475_subunit [mitochondrion] => PAS_chr1-1_0475_subunit [cytoplasm] | several | - | - | -
Importing PAS_chr1-1_0484 into m | PAS_chr1-1_0484_peptide [cytoplasm] => PAS_chr1-1_0484_peptide [mitochondrion] | several | - | - | -
export PAS_chr1-1_0484 subunit from m | PAS_chr1-1_0484_subunit [mitochondrion] => PAS_chr1-1_0484_subunit [cytoplasm] | several | - | - | -
export PAS_chr1-1_0484 subunit from m | PAS_chr1-1_0484_subunit [mitochondrion] => PAS_chr1-1_0484_subunit [cytoplasm] | several | - | - | -
PAS_chr1-1_0498_Post_translation_PSTA_sec_BIP_NEFS_complex | 7 H2O [cytoplasm] + 7 ATP [cytoplasm] + PAS_chr1-1_0498_translocate_3 [cytoplasm] => 7 H+ [cytoplasm] + 7 Phosphate [cytoplasm] + 7 ADP [cytoplasm] + PAS_chr1-1_0498 [endoplasmic reticulum] | several | - | - | -
PAS_chr1-1_0498_Signal peptidase | H2O [cytoplasm] + PAS_chr1-1_0498_translocate_3 [cytoplasm] => PAS_chr1-1_0498 [endoplasmic reticulum] + PAS_chr1-1_0498_sp [endoplasmic reticulum] | several | - | - | -
PAS_chr1-1_0498_export sp to cytosol | PAS_chr1-1_0498_sp [endoplasmic reticulum] => PAS_chr1-1_0498_sp [cytoplasm] | several | - | - | -
PAS chr1-1 0498 OG M1 ERADM sec Sbh1p Sss1p Ssh1p Cdc48p Ubx2p Ufd1p Npl4p complex | 8 Ubiquitin_for_Transfer [cytoplasm] + PAS_chr1-1_0498_OG_M1_misf_G5 [endoplasmic reticulum] => 8 Ubiquitin [cytoplasm] + PAS_chr1-1_0498_OG_M1_misf_G6 [cytoplasm] | several | - | - | -
PAS chr1-1 0498 OG M1 ERAD sec Dsk2p Rad23p Png1p Uba1p complex | PAS_chr1-1_0498_OG_M1_misf_G6 [cytoplasm] => D-Mannose [endoplasmic reticulum] + PAS_chr1-1_0498_misfolding [cytoplasm] | several | - | - | -

Subsystem: Transport